filtered-Reactions.tbl (DriesClose/Validation-PaRMMoSaHN): diethylphosphate degradation
Organism: an organism or community that the file does not name
5 reactions.

reaction | equation | compartment | EC | gene rule | PMID
rxn00743_c0: Glycerone phosphate phosphohydrolase (alkaline optimum) | H2O + Glycerone-phosphate → Phosphate + Glycerone | cytosol | 3.1.3.1 | - | -
rxn01539_c0: thiamin monophosphate phosphohydrolase | H2O + Thiamine phosphate → Phosphate + Thiamin | cytosol | 3.1.3.1 | - | -
rxn02166_c0: 4-Nitrophenyl phosphate phosphohydrolase | H2O + 4-Nitrophenyl phosphate → Phosphate + PNP | cytosol | 3.1.3.1 | - | -
rxn03167_c0: 2-Amino-4-hydroxy-6-(erythro-1,2,3-trihydroxypropyl) dihydropteridine triphosphate phosphohydrolase (alkaline optimum) | 3 H2O + 7,8-Dihydroneopterin 3'-triphosphate → 3 Phosphate + 2 H+ + Dihydroneopterin | cytosol | 3.1.3.1 | - | -
rxn25123_c0: alkaline phosphatase | H2O + ethylphosphate → Phosphate + Ethanol | cytosol | 3.1.3.1 | - | -